Reactions with no subsystem in Streptomyces coelicolor A3(2) (part 2 of 4)
Subsystem of modelS_change_2_remove_GLUN_reaction_120917 (tjasakumelj/gem_sco), a genome-scale metabolic model of Streptomyces coelicolor A3(2). It holds 617 reactions and 349 genes.

134. cardiolipin synthase (n-C14:1)
   2 Phosphatidylglycerol (ditetradec-7-enoyl, n-C14:1) ⇌ Glycerol + cardiolipin (tetratetradec-7-enoyl, n-C14:1)  (cytoplasm)
   Genes: SCO7081

135. cardiolipin synthase (n-C15:0)
   2 Phosphatidylglycerol (dipentadecanoyl, n-C15:0) ⇌ Glycerol + cardiolipin (tetrapentadecanoyl, n-C15:0)  (cytoplasm)
   Genes: SCO7081

136. cardiolipin synthase (ante-iso-C15:0)
   2 Phosphatidylglycerol (diante-isopentadecanoyl, ante-iso-C15:0) ⇌ Glycerol + cardiolipin (ante-isotetrapentadecanoyl, ante-iso-C15:0)  (cytoplasm)
   Genes: SCO7081

137. cardiolipin synthase (ante-iso-C17:0)
   2 Phosphatidylglycerol (diante-isoheptadecanoyl, ante-iso-C17:0) ⇌ Glycerol + cardiolipin (ante-isotetraheptadecanoyl, ante-iso-C17:0)  (cytoplasm)
   Genes: SCO7081

138. cardiolipin synthase (iso-C14:0)
   2 Phosphatidylglycerol (diisotetradecanoyl, iso-C14:0) ⇌ Glycerol + cardiolipin (isotetratetradecanoyl, iso-C14:0)  (cytoplasm)
   Genes: SCO7081

139. cardiolipin synthase (iso-C15:0)
   2 Phosphatidylglycerol (diisopentadecanoyl, iso-C15:0) ⇌ Glycerol + cardiolipin (isotetrapentadecanoyl, iso-C15:0)  (cytoplasm)
   Genes: SCO7081

140. cardiolipin synthase (iso-C16:0)
   2 Phosphatidylglycerol (diisohexadecanoyl, iso-C16:0) ⇌ Glycerol + cardiolipin (isotetrahexadecanoyl, iso-C16:0)  (cytoplasm)
   Genes: SCO7081

141. cardiolipin synthase (iso-C17:0)
   2 Phosphatidylglycerol (diisoheptadecanoyl, iso-C17:0) ⇌ Glycerol + cardiolipin (isotetraheptadecanoyl, iso-C17:0)  (cytoplasm)
   Genes: SCO7081

142. cardiolipin synthase (iso-C18:0)
   2 Phosphatidylglycerol (diisooctadecanoyl, iso-C18:0) ⇌ Glycerol + cardiolipin (isotetraoctadecanoyl, iso-C18:0)  (cytoplasm)
   Genes: SCO7081

143. Phosphatidylglycerol synthase (n-C17:0)
   Glycerol 3-phosphate + CDP-1,2-diheptadecanoylglycerol → H+ + CMP + Phosphatidylglycerophosphate (diheptadecanoyl, n-C17:0)  (cytoplasm)
   Genes: SCO5753

144. Phosphatidylinositol synthase (n-C17:0)
   myo-Inositol + CDP-1,2-diheptadecanoylglycerol → H+ + CMP + phosphatidylinositol (diheptadecanoyl, n-C17:0)  (cytoplasm)
   Genes: SCO1527

145. Phosphatidylserine syntase (n-C17:0)
   L-Serine + CDP-1,2-diheptadecanoylglycerol → H+ + CMP + phosphatidylserine (diheptadecanoyl, n-C17:0)  (cytoplasm)
   Genes: SCO6467

146. Phosphatidylserine decarboxylase (n-C17:0)
   H+ + phosphatidylserine (diheptadecanoyl, n-C17:0) → CO2 + phosphatidylethanolamine (diheptadecanoyl, n-C17:0)  (cytoplasm)
   Genes: SCO6468

147. Phosphatidate phosphatase (n-C17:0)
   H2O + 1,2-diheptadecanoyl-sn-glycerol 3-phosphate → Phosphate + 1,2-Diacyl-sn-glycerol (diheptadecanoyl, n-C17:0)  (cytoplasm)

148. Triacylglycerol synthase (n-C17:0)
   Heptadecanoyl-ACP (n-C17:0ACP) + 1,2-Diacyl-sn-glycerol (diheptadecanoyl, n-C17:0) → acyl carrier protein + Triacylglycerol (triheptadecanoyl, n-C17:0)  (cytoplasm)

149. acylphosphatase (C17:0)
   H2O + heptadecanoyl-phosphate (n-C17:0) → 2 H+ + Phosphate + heptadecanoate (n-C17:0)  (cytoplasm)
   Genes: SCO5576

150. enoyl-[acyl-carrier-protein] reductase (NADPH) (n-C17:0)
   Nicotinamide adenine dinucleotide phosphate - reduced + H+ + trans-heptadec-2-enoyl-[acyl-carrier protein] → Nicotinamide adenine dinucleotide phosphate + Heptadecanoyl-ACP (n-C17:0ACP)  (cytoplasm)
   Genes: SCO1814

151. acyl-(acyl carrier protein):phosphate acyltransferase (C15:0)
   H+ + Phosphate + Pentadecanoyl-ACP (n-C15:0ACP) → acyl carrier protein + Pentadecanoyl-phosphate (n-C15:0)  (cytoplasm)

152. acyl-phosphate:glycerol-3-phosphate acyltransferase (C15:0)
   Glycerol 3-phosphate + Pentadecanoyl-phosphate (n-C15:0) → H+ + Phosphate + 1-pentadecanoyl-sn-glycerol 3-phosphate  (cytoplasm)

153. 1-pentadecanoyl-sn-glycerol 3-phosphate O-acyltransferase (n-C15:0)
   Pentadecanoyl-ACP (n-C15:0ACP) + 1-pentadecanoyl-sn-glycerol 3-phosphate → acyl carrier protein + 1,2-dipentadecanoyl-sn-glycerol 3-phosphate  (cytoplasm)
   Genes: SCO0920 or SCO1085 or SCO1228 or SCO1566 or SCO1759 or SCO2122

154. CDP-diacylglycerol synthetase (n-C15:0)
   H+ + CTP + 1,2-dipentadecanoyl-sn-glycerol 3-phosphate → Diphosphate + CDP-1,2-dipentadecanoylglycerol  (cytoplasm)
   Genes: SCO5628

155. cardiolipin synthase II (n-C15:0)
   Phosphatidylglycerol (dipentadecanoyl, n-C15:0) + CDP-1,2-dipentadecanoylglycerol → H+ + CMP + cardiolipin (tetrapentadecanoyl, n-C15:0)  (cytoplasm)
   Genes: SCO1389

156. Phosphatidylglycerol synthase (n-C15:0)
   Glycerol 3-phosphate + CDP-1,2-dipentadecanoylglycerol → H+ + CMP + Phosphatidylglycerophosphate (dipentadecanoyl, n-C15:0)  (cytoplasm)
   Genes: SCO5753

157. Phosphatidylinositol synthase (n-C15:0)
   myo-Inositol + CDP-1,2-dipentadecanoylglycerol → H+ + CMP + phosphatidylinositol (dipentadecanoyl, n-C15:0)  (cytoplasm)
   Genes: SCO1527

158. Phosphatidylserine syntase (n-C15:0)
   L-Serine + CDP-1,2-dipentadecanoylglycerol → H+ + CMP + phosphatidylserine (dipentadecanoyl, n-C15:0)  (cytoplasm)
   Genes: SCO6467

159. Phosphatidylserine decarboxylase (n-C15:0)
   H+ + phosphatidylserine (dipentadecanoyl, n-C15:0) → CO2 + phosphatidylethanolamine (dipentadecanoyl, n-C15:0)  (cytoplasm)
   Genes: SCO6468

160. Phosphatidate phosphatase (n-C15:0)
   H2O + 1,2-dipentadecanoyl-sn-glycerol 3-phosphate → Phosphate + 1,2-Diacyl-sn-glycerol (dipentadecanoyl, n-C15:0)  (cytoplasm)

161. Triacylglycerol synthase (n-C15:0)
   Pentadecanoyl-ACP (n-C15:0ACP) + 1,2-Diacyl-sn-glycerol (dipentadecanoyl, n-C15:0) → acyl carrier protein + Triacylglycerol (tripentadecanoyl, n-C15:0)  (cytoplasm)

162. acylphosphatase (C15:0)
   H2O + Pentadecanoyl-phosphate (n-C15:0) → 2 H+ + Phosphate + Pentadecanoate (n-C15:0)  (cytoplasm)
   Genes: SCO5576

163. enoyl-[acyl-carrier-protein] reductase (NADPH) (n-C15:0)
   Nicotinamide adenine dinucleotide phosphate - reduced + H+ + trans-pentadec-2-enoyl-[acyl-carrier protein] → Nicotinamide adenine dinucleotide phosphate + Pentadecanoyl-ACP (n-C15:0ACP)  (cytoplasm)
   Genes: SCO1814

164. enoyl-[acyl-carrier-protein] reductase (NADPH) (n-C13:0)
   Nicotinamide adenine dinucleotide phosphate - reduced + H+ + trans-tridec-2-enoyl-[acyl-carrier protein] → Nicotinamide adenine dinucleotide phosphate + Tridecanoyl-ACP (n-C13:0ACP)  (cytoplasm)
   Genes: SCO1814

165. enoyl-[acyl-carrier-protein] reductase (NADPH) (n-C11:0)
   Nicotinamide adenine dinucleotide phosphate - reduced + H+ + trans-undec-2-enoyl-[acyl-carrier protein] → Nicotinamide adenine dinucleotide phosphate + Undecanoyl-ACP (n-C11:0ACP)  (cytoplasm)
   Genes: SCO1814

166. enoyl-[acyl-carrier-protein] reductase (NADPH) (n-C9:0)
   Nicotinamide adenine dinucleotide phosphate - reduced + H+ + trans-non-2-enoyl-[acyl-carrier protein] → Nicotinamide adenine dinucleotide phosphate + Nonanoyl-ACP (n-C9:0ACP)  (cytoplasm)
   Genes: SCO1814

167. enoyl-[acyl-carrier-protein] reductase (NADPH) (n-C7:0)
   Nicotinamide adenine dinucleotide phosphate - reduced + H+ + trans-hep-2-enoyl-[acyl-carrier protein] → Nicotinamide adenine dinucleotide phosphate + Heptanoyl-ACP (n-C7:0ACP)  (cytoplasm)
   Genes: SCO1814

168. enoyl-[acyl-carrier-protein] reductase (NADPH) (n-C5:0)
   Nicotinamide adenine dinucleotide phosphate - reduced + H+ + trans-pent-2-enoyl-[acyl-carrier protein] → Nicotinamide adenine dinucleotide phosphate + Pentanoyl-ACP (n-C5:0ACP)  (cytoplasm)
   Genes: SCO1814

169. acyl-phosphate:glycerol-3-phosphate acyltransferase (ante-iso-C17:0)
   Glycerol 3-phosphate + Ante-isoheptadecanoyl-phosphate (ante-iso-C17:0) → H+ + Phosphate + 1-ante-isoheptadecanoyl-sn-glycerol 3-phosphate  (cytoplasm)

170. 1-heptadecanoyl-sn-glycerol 3-phosphate O-acyltransferase (ante-iso-C17:0)
   Ante-isoheptadecanoyl-ACP (ante-iso-C17:0ACP) + 1-ante-isoheptadecanoyl-sn-glycerol 3-phosphate → acyl carrier protein + 1,2-diante-isoheptadecanoyl-sn-glycerol 3-phosphate  (cytoplasm)
   Genes: SCO0920 or SCO1085 or SCO1228 or SCO1566 or SCO1759 or SCO2122

171. CDP-diacylglycerol synthetase (ante-iso-C17:0)
   H+ + CTP + 1,2-diante-isoheptadecanoyl-sn-glycerol 3-phosphate → Diphosphate + CDP-1,2-diante-isoheptadecanoylglycerol  (cytoplasm)
   Genes: SCO5628

172. cardiolipin synthase II (ante-iso-C17:0)
   Phosphatidylglycerol (diante-isoheptadecanoyl, ante-iso-C17:0) + CDP-1,2-diante-isoheptadecanoylglycerol → H+ + CMP + cardiolipin (ante-isotetraheptadecanoyl, ante-iso-C17:0)  (cytoplasm)
   Genes: SCO1389

173. Phosphatidylglycerol synthase (ante-iso-C17:0)
   Glycerol 3-phosphate + CDP-1,2-diante-isoheptadecanoylglycerol → H+ + CMP + Phosphatidylglycerophosphate (diante-isoheptadecanoyl, ante-iso-C17:0)  (cytoplasm)
   Genes: SCO5753

174. Phosphatidylinositol synthase (ante-iso-C17:0)
   myo-Inositol + CDP-1,2-diante-isoheptadecanoylglycerol → H+ + CMP + phosphatidylinositol (diante-isoheptadecanoyl, ante-iso-C17:0)  (cytoplasm)
   Genes: SCO1527

175. Phosphatidylserine syntase (ante-iso-C17:0)
   L-Serine + CDP-1,2-diante-isoheptadecanoylglycerol → H+ + CMP + phosphatidylserine (diante-isoheptadecanoyl, ante-iso-C17:0)  (cytoplasm)
   Genes: SCO6467

176. Phosphatidylserine decarboxylase (ante-iso-C17:0)
   H+ + phosphatidylserine (diante-isoheptadecanoyl, ante-iso-C17:0) → CO2 + phosphatidylethanolamine (diante-isoheptadecanoyl, ante-iso-C17:0)  (cytoplasm)
   Genes: SCO6468

177. Phosphatidate phosphatase (ante-iso-C17:0)
   H2O + 1,2-diante-isoheptadecanoyl-sn-glycerol 3-phosphate → Phosphate + 1,2-Diacyl-sn-glycerol (diante-isoheptadecanoyl, ante-iso-C17:0)  (cytoplasm)

178. Triacylglycerol synthase (ante-iso-C17:0)
   Ante-isoheptadecanoyl-ACP (ante-iso-C17:0ACP) + 1,2-Diacyl-sn-glycerol (diante-isoheptadecanoyl, ante-iso-C17:0) → acyl carrier protein + Triacylglycerol (triante-isoheptadecanoyl, ante-iso-C17:0)  (cytoplasm)

179. acylphosphatase (ante-iso-C17:0)
   H2O + Ante-isoheptadecanoyl-phosphate (ante-iso-C17:0) → 2 H+ + Phosphate + Ante-isoheptadecanoate (ante-iso-C17:0)  (cytoplasm)
   Genes: SCO5576

180. enoyl-[acyl-carrier-protein] reductase (NADPH) (ante-iso-C17:0)
   Nicotinamide adenine dinucleotide phosphate - reduced + H+ + trans-ante-isoheptadec-2-enoyl-[acyl-carrier protein] → Nicotinamide adenine dinucleotide phosphate + Ante-isoheptadecanoyl-ACP (ante-iso-C17:0ACP)  (cytoplasm)
   Genes: SCO1814

181. acyl-(acyl carrier protein):phosphate acyltransferase (ante-iso-C15:0)
   H+ + Phosphate + Ante-isopentadecanoyl-ACP (ante-iso-C15:0ACP) → acyl carrier protein + Ante-isopentadecanoyl-phosphate (ante-iso-C15:0)  (cytoplasm)

182. acyl-phosphate:glycerol-3-phosphate acyltransferase (ante-iso-C15:0)
   Glycerol 3-phosphate + Ante-isopentadecanoyl-phosphate (ante-iso-C15:0) → H+ + Phosphate + 1-ante-isopentadecanoyl-sn-glycerol 3-phosphate  (cytoplasm)

183. 1-pentadecanoyl-sn-glycerol 3-phosphate O-acyltransferase (ante-iso-C15:0)
   Ante-isopentadecanoyl-ACP (ante-iso-C15:0ACP) + 1-ante-isopentadecanoyl-sn-glycerol 3-phosphate → acyl carrier protein + 1,2-diante-isopentadecanoyl-sn-glycerol 3-phosphate  (cytoplasm)
   Genes: SCO0920 or SCO1085 or SCO1228 or SCO1566 or SCO1759 or SCO2122

184. CDP-diacylglycerol synthetase (ante-iso-C15:0)
   H+ + CTP + 1,2-diante-isopentadecanoyl-sn-glycerol 3-phosphate → Diphosphate + CDP-1,2-diante-isopentadecanoylglycerol  (cytoplasm)
   Genes: SCO5628

185. cardiolipin synthase II (ante-iso-C15:0)
   Phosphatidylglycerol (diante-isopentadecanoyl, ante-iso-C15:0) + CDP-1,2-diante-isopentadecanoylglycerol → H+ + CMP + cardiolipin (ante-isotetrapentadecanoyl, ante-iso-C15:0)  (cytoplasm)
   Genes: SCO1389

186. Phosphatidylglycerol synthase (ante-iso-C15:0)
   Glycerol 3-phosphate + CDP-1,2-diante-isopentadecanoylglycerol → H+ + CMP + Phosphatidylglycerophosphate (diante-isopentadecanoyl, ante-iso-C15:0)  (cytoplasm)
   Genes: SCO5753

187. Phosphatidylinositol synthase (ante-iso-C15:0)
   myo-Inositol + CDP-1,2-diante-isopentadecanoylglycerol → H+ + CMP + phosphatidylinositol (diante-isopentadecanoyl, ante-iso-C15:0)  (cytoplasm)
   Genes: SCO1527

188. Phosphatidylserine syntase (ante-iso-C15:0)
   L-Serine + CDP-1,2-diante-isopentadecanoylglycerol → H+ + CMP + phosphatidylserine (diante-isopentadecanoyl, ante-iso-C15:0)  (cytoplasm)
   Genes: SCO6467

189. Phosphatidylserine decarboxylase (ante-iso-C15:0)
   H+ + phosphatidylserine (diante-isopentadecanoyl, ante-iso-C15:0) → CO2 + phosphatidylethanolamine (diante-isopentadecanoyl, ante-iso-C15:0)  (cytoplasm)
   Genes: SCO6468

190. Phosphatidate phosphatase (ante-iso-C15:0)
   H2O + 1,2-diante-isopentadecanoyl-sn-glycerol 3-phosphate → Phosphate + 1,2-Diacyl-sn-glycerol (diante-isopentadecanoyl, ante-iso-C15:0)  (cytoplasm)

191. Triacylglycerol synthase (ante-iso-C15:0)
   Ante-isopentadecanoyl-ACP (ante-iso-C15:0ACP) + 1,2-Diacyl-sn-glycerol (diante-isopentadecanoyl, ante-iso-C15:0) → acyl carrier protein + Triacylglycerol (triante-isopentadecanoyl, ante-iso-C15:0)  (cytoplasm)

192. acylphosphatase (ante-iso-C15:0)
   H2O + Ante-isopentadecanoyl-phosphate (ante-iso-C15:0) → 2 H+ + Phosphate + Ante-isopentadecanoate (ante-iso-C15:0)  (cytoplasm)
   Genes: SCO5576

193. enoyl-[acyl-carrier-protein] reductase (NADPH) (ante-iso-C15:0)
   Nicotinamide adenine dinucleotide phosphate - reduced + H+ + trans-ante-isopentadec-2-enoyl-[acyl-carrier protein] → Nicotinamide adenine dinucleotide phosphate + Ante-isopentadecanoyl-ACP (ante-iso-C15:0ACP)  (cytoplasm)
   Genes: SCO1814

194. enoyl-[acyl-carrier-protein] reductase (NADPH) (ante-iso-C13:0)
   Nicotinamide adenine dinucleotide phosphate - reduced + H+ + trans-ante-isotridec-2-enoyl-[acyl-carrier protein] → Nicotinamide adenine dinucleotide phosphate + Ante-isotridecanoyl-ACP (ante-iso-C13:0ACP)  (cytoplasm)
   Genes: SCO1814

195. enoyl-[acyl-carrier-protein] reductase (NADPH) (ante-iso-C11:0)
   Nicotinamide adenine dinucleotide phosphate - reduced + H+ + trans-ante-isoundec-2-enoyl-[acyl-carrier protein] → Nicotinamide adenine dinucleotide phosphate + Ante-isoundecanoyl-ACP (ante-iso-C11:0ACP)  (cytoplasm)
   Genes: SCO1814

196. enoyl-[acyl-carrier-protein] reductase (NADPH) (ante-iso-C9:0)
   Nicotinamide adenine dinucleotide phosphate - reduced + H+ + trans-ante-isonon-2-enoyl-[acyl-carrier protein] → Nicotinamide adenine dinucleotide phosphate + Ante-isononanoyl-ACP (ante-iso-C9:0ACP)  (cytoplasm)
   Genes: SCO1814

197. enoyl-[acyl-carrier-protein] reductase (NADPH) (ante-iso-C7:0)
   Nicotinamide adenine dinucleotide phosphate - reduced + H+ + trans-ante-isohep-2-enoyl-[acyl-carrier protein] → Nicotinamide adenine dinucleotide phosphate + Ante-isoheptanoyl-ACP (ante-iso-C7:0ACP)  (cytoplasm)
   Genes: SCO1814

198. germicidine synthase (germicidin B)
   H+ + 3-Oxoante-isoheptanoyl-[acyl-carrier protein] + (S)-Methylmalonyl-CoA → Coenzyme A + CO2 + acyl carrier protein + germicidin B  (cytoplasm)
   Genes: SCO7221

199. germicidine synthase (germicidin C)
   H+ + 3-Oxoante-isoheptanoyl-[acyl-carrier protein] + (2S)-ethylmalonyl-CoA → Coenzyme A + CO2 + acyl carrier protein + germicidin C  (cytoplasm)
   Genes: SCO7221

200. 3-oxoacyl-[acyl-carrier-protein] synthase (iso-C6:0)
   H+ + Malonyl-[acyl-carrier protein] + Isobutyryl-ACP (iso-C4:0ACP) → CO2 + 3-Oxoisohexanoyl-[acyl-carrier protein] + acyl carrier protein  (cytoplasm)
   Genes: SCO0548 or SCO2390 or SCO1266

201. 3-oxoacyl-[acyl-carrier-protein] reductase (iso-C6:0)
   Nicotinamide adenine dinucleotide phosphate - reduced + H+ + 3-Oxoisohexanoyl-[acyl-carrier protein] ⇌ Nicotinamide adenine dinucleotide phosphate + (R)-3-Hydroxyisohexanoyl-[acyl-carrier protein]  (cytoplasm)
   Genes: SCO1815 or SCO1345 or SCO1346 or SCO4501 or SCO1831 or SCO4681 or SCO0330

202. 3-hydroxyacyl-[acyl-carrier-protein] dehydratase (iso-C6:0)
   (R)-3-Hydroxyisohexanoyl-[acyl-carrier protein] → H2O + trans-isohex-2-enoyl-[acyl-carrier protein]  (cytoplasm)

203. enoyl-[acyl-carrier-protein] reductase (NADH) (iso-C6:0)
   H+ + Nicotinamide adenine dinucleotide - reduced + trans-isohex-2-enoyl-[acyl-carrier protein] → Nicotinamide adenine dinucleotide + Isohexanoyl-ACP (iso-C6:0ACP)  (cytoplasm)
   Genes: SCO1814

204. 3-oxoacyl-[acyl-carrier-protein] synthase (iso-C8:0)
   H+ + Malonyl-[acyl-carrier protein] + Isohexanoyl-ACP (iso-C6:0ACP) → CO2 + 3-Oxoisooctanoyl-[acyl-carrier protein] + acyl carrier protein  (cytoplasm)
   Genes: SCO0548 or SCO2390 or SCO1266

205. 3-oxoacyl-[acyl-carrier-protein] reductase (iso-C8:0)
   Nicotinamide adenine dinucleotide phosphate - reduced + H+ + 3-Oxoisooctanoyl-[acyl-carrier protein] ⇌ Nicotinamide adenine dinucleotide phosphate + (R)-3-Hydroxyisooctanoyl-[acyl-carrier protein]  (cytoplasm)
   Genes: SCO1815 or SCO1345 or SCO1346 or SCO4501 or SCO1831 or SCO4681 or SCO0330

206. 3-hydroxyacyl-[acyl-carrier-protein] dehydratase (iso-C8:0)
   (R)-3-Hydroxyisooctanoyl-[acyl-carrier protein] → H2O + trans-isooct-2-enoyl-[acyl-carrier protein]  (cytoplasm)

207. enoyl-[acyl-carrier-protein] reductase (NADH) (iso-C8:0)
   H+ + Nicotinamide adenine dinucleotide - reduced + trans-isooct-2-enoyl-[acyl-carrier protein] → Nicotinamide adenine dinucleotide + Isooctanoyl-ACP (iso-C8:0ACP)  (cytoplasm)
   Genes: SCO1814

208. 3-oxoacyl-[acyl-carrier-protein] synthase (iso-C10:0)
   H+ + Malonyl-[acyl-carrier protein] + Isooctanoyl-ACP (iso-C8:0ACP) → CO2 + 3-Oxoisodecanoyl-[acyl-carrier protein] + acyl carrier protein  (cytoplasm)
   Genes: SCO0548 or SCO2390 or SCO1266

209. 3-oxoacyl-[acyl-carrier-protein] reductase (iso-C10:0)
   Nicotinamide adenine dinucleotide phosphate - reduced + H+ + 3-Oxoisodecanoyl-[acyl-carrier protein] ⇌ Nicotinamide adenine dinucleotide phosphate + (R)-3-Hydroxyisodecanoyl-[acyl-carrier protein]  (cytoplasm)
   Genes: SCO1815 or SCO1345 or SCO1346 or SCO4501 or SCO1831 or SCO4681 or SCO0330

210. 3-hydroxyacyl-[acyl-carrier-protein] dehydratase (iso-C10:0)
   (R)-3-Hydroxyisodecanoyl-[acyl-carrier protein] → H2O + trans-isodec-2-enoyl-[acyl-carrier protein]  (cytoplasm)

211. enoyl-[acyl-carrier-protein] reductase (NADH) (iso-C10:0)
   H+ + Nicotinamide adenine dinucleotide - reduced + trans-isodec-2-enoyl-[acyl-carrier protein] → Nicotinamide adenine dinucleotide + Isodecanoyl-ACP (iso-C10:0ACP)  (cytoplasm)
   Genes: SCO1814

212. 3-oxoacyl-[acyl-carrier-protein] synthase (iso-C12:0)
   H+ + Malonyl-[acyl-carrier protein] + Isodecanoyl-ACP (iso-C10:0ACP) → CO2 + 3-Oxoisododecanoyl-[acyl-carrier protein] + acyl carrier protein  (cytoplasm)
   Genes: SCO0548 or SCO2390 or SCO1266

213. 3-oxoacyl-[acyl-carrier-protein] reductase (iso-C12:0)
   Nicotinamide adenine dinucleotide phosphate - reduced + H+ + 3-Oxoisododecanoyl-[acyl-carrier protein] ⇌ Nicotinamide adenine dinucleotide phosphate + (R)-3-Hydroxyisododecanoyl-[acyl-carrier protein]  (cytoplasm)
   Genes: SCO1815 or SCO1345 or SCO1346 or SCO4501 or SCO1831 or SCO4681 or SCO0330

214. 3-hydroxyacyl-[acyl-carrier-protein] dehydratase (iso-C12:0)
   (R)-3-Hydroxyisododecanoyl-[acyl-carrier protein] → H2O + trans-isododec-2-enoyl-[acyl-carrier protein]  (cytoplasm)

215. enoyl-[acyl-carrier-protein] reductase (NADH) (iso-C12:0)
   H+ + Nicotinamide adenine dinucleotide - reduced + trans-isododec-2-enoyl-[acyl-carrier protein] → Nicotinamide adenine dinucleotide + Isododecanoyl-ACP (iso-C12:0ACP)  (cytoplasm)
   Genes: SCO1814

216. 3-oxoacyl-[acyl-carrier-protein] synthase (iso-C14:0)
   H+ + Malonyl-[acyl-carrier protein] + Isododecanoyl-ACP (iso-C12:0ACP) → CO2 + 3-Oxoisotetradecanoyl-[acyl-carrier protein] + acyl carrier protein  (cytoplasm)
   Genes: SCO0548 or SCO2390 or SCO1266

217. 3-oxoacyl-[acyl-carrier-protein] reductase (iso-C14:0)
   Nicotinamide adenine dinucleotide phosphate - reduced + H+ + 3-Oxoisotetradecanoyl-[acyl-carrier protein] ⇌ Nicotinamide adenine dinucleotide phosphate + (R)-3-Hydroxyisotetradecanoyl-[acyl-carrier protein]  (cytoplasm)
   Genes: SCO1815 or SCO1345 or SCO1346 or SCO4501 or SCO1831 or SCO4681 or SCO0330

218. 3-hydroxyacyl-[acyl-carrier-protein] dehydratase (iso-C14:0)
   (R)-3-Hydroxyisotetradecanoyl-[acyl-carrier protein] → H2O + trans-isoetradec-2-enoyl-[acyl-carrier protein]  (cytoplasm)

219. enoyl-[acyl-carrier-protein] reductase (NADH) (iso-C14:0)
   H+ + Nicotinamide adenine dinucleotide - reduced + trans-isoetradec-2-enoyl-[acyl-carrier protein] → Nicotinamide adenine dinucleotide + Isomyristoyl-ACP (iso-C14:0ACP)  (cytoplasm)
   Genes: SCO1814

220. 3-oxoacyl-[acyl-carrier-protein] synthase (iso-C16:0)
   H+ + Malonyl-[acyl-carrier protein] + Isomyristoyl-ACP (iso-C14:0ACP) → CO2 + 3-Oxoisohexadecanoyl-[acyl-carrier protein] + acyl carrier protein  (cytoplasm)
   Genes: SCO0548 or SCO2390 or SCO1266

221. 3-oxoacyl-[acyl-carrier-protein] reductase (iso-C16:0)
   Nicotinamide adenine dinucleotide phosphate - reduced + H+ + 3-Oxoisohexadecanoyl-[acyl-carrier protein] ⇌ Nicotinamide adenine dinucleotide phosphate + R-3-hydroxyisopalmitoyl-[acyl-carrier protein]  (cytoplasm)
   Genes: SCO1815 or SCO1345 or SCO1346 or SCO4501 or SCO1831 or SCO4681 or SCO0330

222. 3-hydroxyacyl-[acyl-carrier-protein] dehydratase (iso-C16:0)
   R-3-hydroxyisopalmitoyl-[acyl-carrier protein] → H2O + trans-isohexadec-2-enoyl-[acyl-carrier protein]  (cytoplasm)

223. enoyl-[acyl-carrier-protein] reductase (NADH) (iso-C16:0)
   H+ + Nicotinamide adenine dinucleotide - reduced + trans-isohexadec-2-enoyl-[acyl-carrier protein] → Nicotinamide adenine dinucleotide + Isopalmitoyl-ACP (iso-C16:0ACP)  (cytoplasm)
   Genes: SCO1814

224. 3-oxoacyl-[acyl-carrier-protein] synthase (iso-C18:0)
   H+ + Malonyl-[acyl-carrier protein] + Isopalmitoyl-ACP (iso-C16:0ACP) → CO2 + 3-Oxoisooctadecanoyl-[acyl-carrier protein] + acyl carrier protein  (cytoplasm)
   Genes: SCO0548 or SCO2390 or SCO1266

225. 3-oxoacyl-[acyl-carrier-protein] reductase (iso-C18:0)
   Nicotinamide adenine dinucleotide phosphate - reduced + H+ + 3-Oxoisooctadecanoyl-[acyl-carrier protein] ⇌ Nicotinamide adenine dinucleotide phosphate + (R)-3-Hydroxyisooctadecanoyl-[acyl-carrier protein]  (cytoplasm)
   Genes: SCO1815 or SCO1345 or SCO1346 or SCO4501 or SCO1831 or SCO4681 or SCO0330

226. 3-hydroxyacyl-[acyl-carrier-protein] dehydratase (iso-C18:0)
   (R)-3-Hydroxyisooctadecanoyl-[acyl-carrier protein] → H2O + trans-isooctadec-2-enoyl-[acyl-carrier protein]  (cytoplasm)

227. enoyl-[acyl-carrier-protein] reductase (NADH) (iso-C18:0)
   H+ + Nicotinamide adenine dinucleotide - reduced + trans-isooctadec-2-enoyl-[acyl-carrier protein] → Nicotinamide adenine dinucleotide + Isooctadecanoyl-ACP (iso-C18:0ACP)  (cytoplasm)
   Genes: SCO1814

228. acyl-(acyl carrier protein):phosphate acyltransferase (iso-C18:0)
   H+ + Phosphate + Isooctadecanoyl-ACP (iso-C18:0ACP) → acyl carrier protein + Isooctadecanoyl-phosphate (n-C18:0)  (cytoplasm)

229. acyl-phosphate:glycerol-3-phosphate acyltransferase (iso-C18:0)
   Glycerol 3-phosphate + Isooctadecanoyl-phosphate (n-C18:0) → H+ + Phosphate + 1-isooctadecanoyl-sn-glycerol 3-phosphate  (cytoplasm)

230. 1-octadecanoyl-sn-glycerol 3-phosphate O-acyltransferase (iso-C18:0)
   Isooctadecanoyl-ACP (iso-C18:0ACP) + 1-isooctadecanoyl-sn-glycerol 3-phosphate → acyl carrier protein + 1,2-diisooctadecanoyl-sn-glycerol 3-phosphate  (cytoplasm)
   Genes: SCO0920 or SCO1085 or SCO1228 or SCO1566 or SCO1759 or SCO2122

231. CDP-diacylglycerol synthetase (iso-C18:0)
   H+ + CTP + 1,2-diisooctadecanoyl-sn-glycerol 3-phosphate → Diphosphate + CDP-1,2-diisooctadecanoylglycerol  (cytoplasm)
   Genes: SCO5628

232. cardiolipin synthase II (iso-C18:0)
   Phosphatidylglycerol (diisooctadecanoyl, iso-C18:0) + CDP-1,2-diisooctadecanoylglycerol → H+ + CMP + cardiolipin (isotetraoctadecanoyl, iso-C18:0)  (cytoplasm)
   Genes: SCO1389

233. Phosphatidylglycerol synthase (iso-C18:0)
   Glycerol 3-phosphate + CDP-1,2-diisooctadecanoylglycerol → H+ + CMP + Phosphatidylglycerophosphate (diisooctadecanoyl, iso-C18:0)  (cytoplasm)
   Genes: SCO5753

234. Phosphatidylinositol synthase (iso-C18:0)
   myo-Inositol + CDP-1,2-diisooctadecanoylglycerol → H+ + CMP + phosphatidylinositol (diisooctadecanoyl, iso-C18:0)  (cytoplasm)
   Genes: SCO1527

235. Phosphatidylserine syntase (iso-C18:0)
   L-Serine + CDP-1,2-diisooctadecanoylglycerol → H+ + CMP + phosphatidylserine (diisooctadecanoyl, iso-C18:0)  (cytoplasm)
   Genes: SCO6467

236. Phosphatidylserine decarboxylase (iso-C18:0)
   H+ + phosphatidylserine (diisooctadecanoyl, iso-C18:0) → CO2 + phosphatidylethanolamine (diisooctadecanoyl, iso-C18:0)  (cytoplasm)
   Genes: SCO6468

237. Phosphatidate phosphatase (iso-C18:0)
   H2O + 1,2-diisooctadecanoyl-sn-glycerol 3-phosphate → Phosphate + 1,2-Diacyl-sn-glycerol (diisooctadecanoyl, iso-C18:0)  (cytoplasm)

238. Triacylglycerol synthase (iso-C18:0)
   Isooctadecanoyl-ACP (iso-C18:0ACP) + 1,2-Diacyl-sn-glycerol (diisooctadecanoyl, iso-C18:0) → acyl carrier protein + Triacylglycerol (triisooctadecanoyl, iso-C18:0)  (cytoplasm)

239. acylphosphatase (iso-C18:0)
   H2O + Isooctadecanoyl-phosphate (n-C18:0) → 2 H+ + Phosphate + Isooctadecanoate (n-C18:0)  (cytoplasm)
   Genes: SCO5576

240. enoyl-[acyl-carrier-protein] reductase (NADPH) (iso-C18:0)
   Nicotinamide adenine dinucleotide phosphate - reduced + H+ + trans-isooctadec-2-enoyl-[acyl-carrier protein] → Nicotinamide adenine dinucleotide phosphate + Isooctadecanoyl-ACP (iso-C18:0ACP)  (cytoplasm)
   Genes: SCO1814

241. acyl-(acyl carrier protein):phosphate acyltransferase (iso-C16:0)
   H+ + Phosphate + Isopalmitoyl-ACP (iso-C16:0ACP) → acyl carrier protein + Isohexadecanoyl-phosphate (n-C16:0)  (cytoplasm)

242. acyl-phosphate:glycerol-3-phosphate acyltransferase (iso-C16:0)
   Glycerol 3-phosphate + Isohexadecanoyl-phosphate (n-C16:0) → H+ + Phosphate + 1-isohexadecanoyl-sn-glycerol 3-phosphate  (cytoplasm)

243. 1-hexadecanoyl-sn-glycerol 3-phosphate O-acyltransferase (iso-C16:0)
   Isopalmitoyl-ACP (iso-C16:0ACP) + 1-isohexadecanoyl-sn-glycerol 3-phosphate → acyl carrier protein + 1,2-diisohexadecanoyl-sn-glycerol 3-phosphate  (cytoplasm)
   Genes: SCO0920 or SCO1085 or SCO1228 or SCO1566 or SCO1759 or SCO2122

244. CDP-diacylglycerol synthetase (iso-C16:0)
   H+ + CTP + 1,2-diisohexadecanoyl-sn-glycerol 3-phosphate → Diphosphate + CDP-1,2-diisohexadecanoylglycerol  (cytoplasm)
   Genes: SCO5628

245. cardiolipin synthase II (iso-C16:0)
   Phosphatidylglycerol (diisohexadecanoyl, iso-C16:0) + CDP-1,2-diisohexadecanoylglycerol → H+ + CMP + cardiolipin (isotetrahexadecanoyl, iso-C16:0)  (cytoplasm)
   Genes: SCO1389

246. Phosphatidylglycerol synthase (iso-C16:0)
   Glycerol 3-phosphate + CDP-1,2-diisohexadecanoylglycerol → H+ + CMP + Phosphatidylglycerophosphate (diisohexadecanoyl, iso-C16:0)  (cytoplasm)
   Genes: SCO5753

247. Phosphatidylinositol synthase (iso-C16:0)
   myo-Inositol + CDP-1,2-diisohexadecanoylglycerol → H+ + CMP + phosphatidylinositol (diisohexadecanoyl, iso-C16:0)  (cytoplasm)
   Genes: SCO1527

248. Phosphatidylserine syntase (iso-C16:0)
   L-Serine + CDP-1,2-diisohexadecanoylglycerol → H+ + CMP + phosphatidylserine (diisohexadecanoyl, iso-C16:0)  (cytoplasm)
   Genes: SCO6467

249. Phosphatidylserine decarboxylase (iso-C16:0)
   H+ + phosphatidylserine (diisohexadecanoyl, iso-C16:0) → CO2 + phosphatidylethanolamine (diisohexadecanoyl, iso-C16:0)  (cytoplasm)
   Genes: SCO6468

250. Phosphatidate phosphatase (iso-C16:0)
   H2O + 1,2-diisohexadecanoyl-sn-glycerol 3-phosphate → Phosphate + 1,2-Diacyl-sn-glycerol (diisohexadecanoyl, iso-C16:0)  (cytoplasm)

251. Triacylglycerol synthase (iso-C16:0)
   Isopalmitoyl-ACP (iso-C16:0ACP) + 1,2-Diacyl-sn-glycerol (diisohexadecanoyl, iso-C16:0) → acyl carrier protein + Triacylglycerol (triisohexadecanoyl, iso-C16:0)  (cytoplasm)

252. acylphosphatase (iso-C16:0)
   H2O + Isohexadecanoyl-phosphate (n-C16:0) → 2 H+ + Phosphate + Isohexadecanoate (n-C16:0)  (cytoplasm)
   Genes: SCO5576

253. enoyl-[acyl-carrier-protein] reductase (NADPH) (iso-C16:0)
   Nicotinamide adenine dinucleotide phosphate - reduced + H+ + trans-isohexadec-2-enoyl-[acyl-carrier protein] → Nicotinamide adenine dinucleotide phosphate + Isopalmitoyl-ACP (iso-C16:0ACP)  (cytoplasm)
   Genes: SCO1814

254. acyl-(acyl carrier protein):phosphate acyltransferase (iso-C14:0)
   H+ + Phosphate + Isomyristoyl-ACP (iso-C14:0ACP) → acyl carrier protein + Isotetradecanoyl-phosphate (iso-C14:0)  (cytoplasm)

255. acyl-phosphate:glycerol-3-phosphate acyltransferase (iso-C14:0)
   Glycerol 3-phosphate + Isotetradecanoyl-phosphate (iso-C14:0) → H+ + Phosphate + 1-isotetradecanoyl-sn-glycerol 3-phosphate  (cytoplasm)

256. 1-tetradecanoyl-sn-glycerol 3-phosphate O-acyltransferase (iso-C14:0)
   Isomyristoyl-ACP (iso-C14:0ACP) + 1-isotetradecanoyl-sn-glycerol 3-phosphate → acyl carrier protein + 1,2-diisotetradecanoyl-sn-glycerol 3-phosphate  (cytoplasm)
   Genes: SCO0920 or SCO1085 or SCO1228 or SCO1566 or SCO1759 or SCO2122

257. CDP-diacylglycerol synthetase (iso-C14:0)
   H+ + CTP + 1,2-diisotetradecanoyl-sn-glycerol 3-phosphate → Diphosphate + CDP-1,2-diisotetradecanoylglycerol  (cytoplasm)
   Genes: SCO5628

258. cardiolipin synthase II (iso-C14:0)
   Phosphatidylglycerol (diisotetradecanoyl, iso-C14:0) + CDP-1,2-diisotetradecanoylglycerol → H+ + CMP + cardiolipin (isotetratetradecanoyl, iso-C14:0)  (cytoplasm)
   Genes: SCO1389

259. Phosphatidylglycerol synthase (iso-C14:0)
   Glycerol 3-phosphate + CDP-1,2-diisotetradecanoylglycerol → H+ + CMP + Phosphatidylglycerophosphate (diisotetradecanoyl, iso-C14:0)  (cytoplasm)
   Genes: SCO5753

260. Phosphatidylinositol synthase (iso-C14:0)
   myo-Inositol + CDP-1,2-diisotetradecanoylglycerol → H+ + CMP + phosphatidylinositol (diisotetradecanoyl, iso-C14:0)  (cytoplasm)
   Genes: SCO1527

261. Phosphatidylserine syntase (iso-C14:0)
   L-Serine + CDP-1,2-diisotetradecanoylglycerol → H+ + CMP + phosphatidylserine (diisotetradecanoyl, iso-C14:0)  (cytoplasm)
   Genes: SCO6467

262. Phosphatidylserine decarboxylase (iso-C14:0)
   H+ + phosphatidylserine (diisotetradecanoyl, iso-C14:0) → CO2 + phosphatidylethanolamine (diisotetradecanoyl, iso-C14:0)  (cytoplasm)
   Genes: SCO6468

263. Phosphatidate phosphatase (iso-C14:0)
   H2O + 1,2-diisotetradecanoyl-sn-glycerol 3-phosphate → Phosphate + 1,2-Diacyl-sn-glycerol (diisotetradecanoyl, iso-C14:0)  (cytoplasm)

264. Triacylglycerol synthase (iso-C14:0)
   Isomyristoyl-ACP (iso-C14:0ACP) + 1,2-Diacyl-sn-glycerol (diisotetradecanoyl, iso-C14:0) → acyl carrier protein + Triacylglycerol (triisotetradecanoyl, iso-C14:0)  (cytoplasm)

265. acylphosphatase (iso-C14:0)
   H2O + Isotetradecanoyl-phosphate (iso-C14:0) → 2 H+ + Phosphate + Isotetradecanoate (iso-C14:0)  (cytoplasm)
   Genes: SCO5576

266. enoyl-[acyl-carrier-protein] reductase (NADPH) (iso-C14:0)
   Nicotinamide adenine dinucleotide phosphate - reduced + H+ + trans-isoetradec-2-enoyl-[acyl-carrier protein] → Nicotinamide adenine dinucleotide phosphate + Isomyristoyl-ACP (iso-C14:0ACP)  (cytoplasm)
   Genes: SCO1814

267. enoyl-[acyl-carrier-protein] reductase (NADPH) (iso-C12:0)
   Nicotinamide adenine dinucleotide phosphate - reduced + H+ + trans-isododec-2-enoyl-[acyl-carrier protein] → Nicotinamide adenine dinucleotide phosphate + Isododecanoyl-ACP (iso-C12:0ACP)  (cytoplasm)
   Genes: SCO1814

268. enoyl-[acyl-carrier-protein] reductase (NADPH) (iso-C10:0)
   Nicotinamide adenine dinucleotide phosphate - reduced + H+ + trans-isodec-2-enoyl-[acyl-carrier protein] → Nicotinamide adenine dinucleotide phosphate + Isodecanoyl-ACP (iso-C10:0ACP)  (cytoplasm)
   Genes: SCO1814

269. enoyl-[acyl-carrier-protein] reductase (NADPH) (iso-C8:0)
   Nicotinamide adenine dinucleotide phosphate - reduced + H+ + trans-isooct-2-enoyl-[acyl-carrier protein] → Nicotinamide adenine dinucleotide phosphate + Isooctanoyl-ACP (iso-C8:0ACP)  (cytoplasm)
   Genes: SCO1814

270. enoyl-[acyl-carrier-protein] reductase (NADPH) (iso-C6:0)
   Nicotinamide adenine dinucleotide phosphate - reduced + H+ + trans-isohex-2-enoyl-[acyl-carrier protein] → Nicotinamide adenine dinucleotide phosphate + Isohexanoyl-ACP (iso-C6:0ACP)  (cytoplasm)
   Genes: SCO1814

271. germicidine synthase (germicidin A)
   H+ + 3-Oxoisohexanoyl-[acyl-carrier protein] + (2S)-ethylmalonyl-CoA → Coenzyme A + CO2 + acyl carrier protein + germicidin A  (cytoplasm)
   Genes: SCO7221

272. germicidine synthase (germicidin D)
   H+ + 3-Oxoisohexanoyl-[acyl-carrier protein] + (S)-Methylmalonyl-CoA → Coenzyme A + CO2 + acyl carrier protein + germicidin D  (cytoplasm)
   Genes: SCO7221

273. 3-oxoacyl-[acyl-carrier-protein] synthase (iso-C7:0)
   H+ + Malonyl-[acyl-carrier protein] + Isovaleryl-ACP (iso-C5:0ACP) → CO2 + 3-Oxoisoheptanoyl-[acyl-carrier protein] + acyl carrier protein  (cytoplasm)
   Genes: SCO0548 or SCO2390 or SCO1266

274. 3-oxoacyl-[acyl-carrier-protein] reductase (iso-C7:0)
   Nicotinamide adenine dinucleotide phosphate - reduced + H+ + 3-Oxoisoheptanoyl-[acyl-carrier protein] ⇌ Nicotinamide adenine dinucleotide phosphate + (R)-3-Hydroxyisoheptanoyl-[acyl-carrier protein]  (cytoplasm)
   Genes: SCO1815 or SCO1345 or SCO1346 or SCO4501 or SCO1831 or SCO4681 or SCO0330

275. 3-hydroxyacyl-[acyl-carrier-protein] dehydratase (iso-C7:0)
   (R)-3-Hydroxyisoheptanoyl-[acyl-carrier protein] → H2O + trans-isohep-2-enoyl-[acyl-carrier protein]  (cytoplasm)

276. enoyl-[acyl-carrier-protein] reductase (NADH) (iso-C7:0)
   H+ + Nicotinamide adenine dinucleotide - reduced + trans-isohep-2-enoyl-[acyl-carrier protein] → Nicotinamide adenine dinucleotide + Isoheptanoyl-ACP (iso-C7:0ACP)  (cytoplasm)
   Genes: SCO1814

277. 3-oxoacyl-[acyl-carrier-protein] synthase (iso-C9:0)
   H+ + Malonyl-[acyl-carrier protein] + Isoheptanoyl-ACP (iso-C7:0ACP) → CO2 + 3-Oxoisononanoyl-[acyl-carrier protein] + acyl carrier protein  (cytoplasm)
   Genes: SCO0548 or SCO2390 or SCO1266

278. 3-oxoacyl-[acyl-carrier-protein] reductase (iso-C9:0)
   Nicotinamide adenine dinucleotide phosphate - reduced + H+ + 3-Oxoisononanoyl-[acyl-carrier protein] ⇌ Nicotinamide adenine dinucleotide phosphate + (R)-3-Hydroxyisononanoyl-[acyl-carrier protein]  (cytoplasm)
   Genes: SCO1815 or SCO1345 or SCO1346 or SCO4501 or SCO1831 or SCO4681 or SCO0330